Chloroalkane and chloroalkene degradation in an organism or community that the file does not name
Subsystem of Quek2008 - Genome-scale metabolic network of Mus musculus (ankueken/concordant_complexes), a genome-scale metabolic model of an organism or community that the file does not name. It holds 8 reactions.
The model file names no subsystems; reactions are grouped by the subsystem or pathway that their identifiers have in BiGG, VMH, KEGG or MetaCyc, so a group may be only a fragment of its pathway.

- trans-3-Chloro-2-propene-1-ol -> 2 H+ + 3-Chloroallyl aldehyde in the cytosol. trans-3-Chloro-2-propene-1-ol:NAD+ oxidoreductase, no gene assigned.
- H2O + 3-Chloroallyl aldehyde -> 2 H+ + trans-3-Chloroacrylic acid in the cytosol. rxn03552, no gene assigned.
- cis-3-Chloro-2-propene-1-ol -> 2 H+ + cis-3-Chloroallyl aldehyde in the cytosol. cis-3-Chloro-2-propene-1-ol:NAD+ oxidoreductase, no gene assigned.
- H2O + cis-3-Chloroallyl aldehyde -> 2 H+ + cis-3-Chloroacrylic acid in the cytosol. rxn06890, no gene assigned.
- H2O_mt [cytosol] + 3-Chloroallyl aldehyde_mt [mitochondria] -> 2 H+_mt [cytosol] + trans-3-Chloroacrylic acid_mt [mitochondria]. rxn03552, no gene assigned.
- H2O_mt [cytosol] + cis-3-Chloroallyl aldehyde_mt [mitochondria] -> 2 H+_mt [cytosol] + cis-3-Chloroacrylic acid_mt [mitochondria]. rxn06890, no gene assigned.
- Ethylene oxide -> NADH + Acetyl-CoA + H+ in the cytosol. rxn03653, no gene assigned.
- H2O + Ethylene oxide -> Ethylene glycol in the cytosol. ethylene oxide hydrolase, no gene assigned.